Drug metabolism - other enzymes in Enterococcus faecalis
Subsystem of 657310.3 (emmamglass/PATHGENN), a genome-scale metabolic model of Enterococcus faecalis. It holds 9 reactions and 12 genes.
The model file names no subsystems; reactions are grouped by the subsystem or pathway that their identifiers have in BiGG, VMH, KEGG or MetaCyc, so a group may be only a fragment of its pathway.
Gene identifiers with a prefix, such as efl:EF62_2726, appear to be sequence matches in KEGG and can belong to other species.

1. ATP:5-fluorodeoxyuridine 5'-phosphotransferase, EC 2.7.1.21
   Floxuridine + ATP <=> 5-Fluorodeoxyuridine monophosphate + ADP + H+  (cytosol)
   Genes: efl:EF62_2726

2. ATP:5-fluorouridine 5'-phosphotransferase, EC 2.7.1.48
   5-Fluorouridine + ATP <=> 5-Fluorouridine monophosphate + ADP + H+  (cytosol)
   Genes: ene:ENT_22670

3. 5,6-dihydro-5-fluorouracil amidohydrolase, EC 3.5.2.2
   5-Fluorodihydrouracil + H2O <=> 2-Fluoro-3-ureidopropionic acid + H+  (cytosol)
   Genes: ene:ENT_17580

4. 5'-deoxy-5-fluorocytidine aminohydrolase, EC 3.5.4.5
   5'-Deoxy-5-fluorocytidine + H2O + H+ <=> Doxifluridine + NH3  (cytosol)
   Genes: sagp:V193_04415 or efa:EF0175

5. 6-Methylthiopurine 5'-Monophosphate Ribonucleotide:Diphosphate Phospho-D-Ribosyltransferase, EC 2.4.2.8
   6-Methylmercaptopurine + PRPP <=> 6-Methylthioinosine-5'-monophosphate + PPi + H+  (cytosol)
   Genes: efa:EF0264

6. 6-Thioinosine 5'-Monophosphate:Diphosphate Phospho-D-Ribosyltransferase, EC 2.4.2.8
   Mercaptopurine + PRPP <=> 6-Thioinosine 5'-monophosphate + PPi + H+  (cytosol)
   Genes: efa:EF0264

7. 6-thioinosine 5'-monophosphate:NAD+ oxidoreductase, EC 1.1.1.205
   6-Thioinosine 5'-monophosphate + H2O + NAD <=> 6-Thioxanthine 5'-monophosphate + NADH + H+  (cytosol)
   Genes: efs:EFS1_2694 or mfe:Mefer_1507 or pit:PIN17_A0095

8. 6-Thioxanthine 5'-Monophosphate:L-Glutamine Amido-Ligase (Amp-Forming), EC 6.3.5.2
   H2O + ATP + L-Glutamine + 6-Thioxanthine 5'-monophosphate <=> 6-Thioguanosine monophosphate + PPi + AMP + L-Glutamate + 3 H+  (cytosol)
   Genes: efa:EF0167 or lsz:JCM16776_0247 or chv:CHELV3228_0390

9. 6-Thioguanosine Monophosphate:Diphosphate Phospho-D-Ribosyltransferase, EC 2.4.2.8
   Thioguanine + PRPP <=> PPi + H+ + 6-Thioguanosine monophosphate  (cytosol)
   Genes: efa:EF0264

Genes: efs:EFS1_2694, mfe:Mefer_1507, pit:PIN17_A0095, efl:EF62_2726, efa:EF0167, lsz:JCM16776_0247, chv:CHELV3228_0390, ene:ENT_22670, ene:ENT_17580, sagp:V193_04415, efa:EF0175, efa:EF0264